L-isoleucine biosynthesis II in an organism or community that the file does not name
Subsystem of Ectocarpus_Saccharina_orthofinder (natJimenez/eukaryo_methods), a genome-scale metabolic model of an organism or community that the file does not name. It holds 4 reactions and 9 genes.

1. isoleucine transaminase (BRANCHED-CHAINAMINOTRANSFERILEU-RXN)
   L-isoleucine + 2-oxoglutarate ⇌ L-glutamate + (S)-3-methyl-2-oxopentanoate  (cytosol)
   Genes: (CBN77944.1) or (CBJ48407.1) or (CBN76813.1) or (CBN77945.1 and CBN77948.1)

2. 2,3-Dihydroxy-3-methylvalerate dehydratase (DIHYDROXYMETVALDEHYDRAT-RXN)
   (R)-2,3-dihydroxy-3-methylpentanoate → H2O + (S)-3-methyl-2-oxopentanoate  (cytosol)
   Genes: CBJ26240.1

3. (R)-2-methylmalate hydro-lyase (2-methylmaleate-forming) (R-2-METHYLMALATE-DEHYDRATASE-RXN)
   (R)-citramalate ⇌ H2O + citraconate  (cytosol)
   Genes: (CBJ27408.1) or (CBN77769.1)

4. RXN-7745
   (2R,3S)-3-methylmalate + NAD+ → 2-oxobutanoate + CO2 + NADH  (cytosol)
   Genes: CBJ48759.1